One subsystem of iCHOv1 (SBRG/bigg_models_data), a genome-scale metabolic model of an organism or community that the file does not name: 378 reactions and 58 genes (part 1 of 3).

- Coenzyme A + 3-Oxododecanoyl-CoA(4-) => Acetyl-CoA + Decanoyl-CoA (n-C10:0CoA) in the peroxisome. acetyl-CoA C-acyltransferase (decanoyl-CoA), peroxisomal (EC 2.3.1.9), encoded by (100754813) or (100753943).
- Acetyl-CoA + L-Carnitine <=> Coenzyme A + O-acetylcarnitine in the peroxisome. carnitine O-acetyltransferase, reverse direction, peroxisomal (EC 2.3.1.7), encoded by 100762198.
- H2O + Coenzyme A + O2 + NAD(1-) + Decanoyl-CoA (n-C10:0CoA) => Octanoyl-CoA (n-C8:0CoA) + proton + Hydrogen peroxide + NADH(2-) + Acetyl-CoA in the peroxisome. Beta oxidation of long chain fatty acid, encoded by (100689199) and (103161104 or 100754698) and (100757558 or 100753943 or 100754813).
- H2O + NAD(1-) + Pristanal c <=> 2 proton + NADH(2-) + pristanate in the peroxisome. RE3076, no gene assigned.
- Octanoyl-CoA (n-C8:0CoA) + L-Carnitine => Coenzyme A + octanoyl carnitine in the peroxisome. Octanoyl-CoA:L-carnitine O-octanoyltransferase EC:2.3.1.137, no gene assigned.
- O2 + Decanoyl-CoA (n-C10:0CoA) => Hydrogen peroxide + trans-Dec-2-enoyl-CoA(4-) in the peroxisome. EC:1.3.3.6, no gene assigned.
- H2O + trans-Dec-2-enoyl-CoA(4-) => (S)-3-hydroxydecanoyl-CoA(4-) in the peroxisome. (S)-Hydroxydecanoyl-CoA hydro-lyase Fatty acid elongation in mitochondria / Fatty acid metabolism EC:4.2.1.17, no gene assigned.
- NAD(1-) + (S)-3-hydroxydecanoyl-CoA(4-) => proton + NADH(2-) + 3-oxodecanoyl-CoA(4-) in the peroxisome. (S)-Hydroxydecanoyl-CoA:NAD+ oxidoreductase Fatty acid elongation in mitochondria / Fatty acid metabolism EC:1.1.1.211 EC:1.1.1.35, no gene assigned.
- Coenzyme A + 3-oxodecanoyl-CoA(4-) => Octanoyl-CoA (n-C8:0CoA) + Acetyl-CoA in the peroxisome. acetyl-CoA C-acetyltransferase (octanoyl-CoA), peroxisomal (EC 2.3.1.16, 2.3.1.9), encoded by (100754813) or (100753943).
- Coenzyme A + 3-oxotetradecanoyl-CoA(4-) => Acetyl-CoA + Dodecanoyl-CoA (n-C12:0CoA) in the peroxisome. acetyl-CoA C-acetyltransferase (dodecanoyl), peroxisomal (EC 2.3.1.16, 2.3.1.9), encoded by (100754813) or (100753943).
- H2O + Coenzyme A + O2 + NAD(1-) + Dodecanoyl-CoA (n-C12:0CoA) => proton + Hydrogen peroxide + NADH(2-) + Acetyl-CoA + Decanoyl-CoA (n-C10:0CoA) in the peroxisome. Beta oxidation of long chain fatty acid, encoded by (100689199) and (103161104 or 100754698) and (100757558 or 100753943 or 100754813).
- Coenzyme A + 3-oxopalmitoyl-CoA(4-) => Acetyl-CoA + Tetradecanoyl-CoA (n-C14:0CoA) in the peroxisome. acetyl-CoA acyltransferase (tetradecanoyl-CoA), peroxisomal (EC 2.3.1.155, 2.3.1.16, 2.3.1.9), encoded by (100754813) or (100753943).
- H2O + Coenzyme A + O2 + NAD(1-) + Tetradecanoyl-CoA (n-C14:0CoA) => proton + Hydrogen peroxide + NADH(2-) + Acetyl-CoA + Dodecanoyl-CoA (n-C12:0CoA) in the peroxisome. Beta oxidation of long chain fatty acid, encoded by (100689199) and (103161104 or 100754698) and (100757558 or 100753943 or 100754813).
- Coenzyme A + 3-oxooctadecanoyl-CoA(4-) => Acetyl-CoA + Palmitoyl-CoA (n-C16:0CoA) in the peroxisome. acetyl-CoA acyltransferase (hexadecanoyl-CoA), peroxisomal, encoded by (100754813) or (100753943).
- O2 + Palmitoyl-CoA (n-C16:0CoA) => Hydrogen peroxide + (E)-hexadec-2-enoyl-CoA(4-) in the peroxisome. acyl-CoA oxidase (hexadecanoyl-CoA), peroxisomal, encoded by 100689199.
- H2O + Palmitoyl-CoA (n-C16:0CoA) => proton + Coenzyme A + Hexadecanoate (n-C16:0) in the peroxisome. peroxisomal acyl-CoA thioesterase (EC 3.1.2.2, 3.1.2.22), encoded by (100761464) or (100773433).
- H2O + Coenzyme A + O2 + NAD(1-) + Palmitoyl-CoA (n-C16:0CoA) => proton + Hydrogen peroxide + NADH(2-) + Acetyl-CoA + Tetradecanoyl-CoA (n-C14:0CoA) in the peroxisome. Beta oxidation of long chain fatty acid, encoded by (100689199) and (103161104 or 100754698) and (100757558 or 100753943 or 100754813).
- Palmitoyl-CoA (n-C16:0CoA) + L-Carnitine <=> Coenzyme A + L-palmitoylcarnitine in the peroxisome. Palmitoyl-CoA:L-carnitine O-palmitoyltransferase Fatty acid metabolism EC:2.3.1.21, no gene assigned.
- Coenzyme A + 3-Oxohexacosyl-CoA C26:0 => Acetyl-CoA + tetracosanoyl-CoA(4-) in the peroxisome. acetyl-CoA acyltransferase (tetracosanoyl-CoA), peroxisomal, encoded by (100754813) or (100753943).
- H2O + Coenzyme A + O2 + NAD(1-) + tetracosanoyl-CoA(4-) => proton + Hydrogen peroxide + NADH(2-) + Acetyl-CoA + C22:0 fatty acyl-coa in the peroxisome. Beta oxidation of long chain fatty acid, encoded by (100689199) and (103161104 or 100754698) and (100757558 or 100753943 or 100754813).
- H2O + Coenzyme A + O2 + NAD(1-) + C22:0 fatty acyl-coa => proton + Hydrogen peroxide + NADH(2-) + Acetyl-CoA + arachidyl coenzyme A in the peroxisome. Beta oxidation of long chain fatty acid, encoded by (100689199) and (103161104 or 100754698) and (100757558 or 100753943 or 100754813).
- H2O + Coenzyme A + O2 + NAD(1-) + arachidyl coenzyme A => proton + Hydrogen peroxide + NADH(2-) + Acetyl-CoA + Stearoyl-CoA (n-C18:0CoA) in the peroxisome. Beta oxidation of long chain fatty acid, encoded by (100689199) and (103161104 or 100754698) and (100757558 or 100753943 or 100754813).
- H2O + Coenzyme A + O2 + NAD(1-) + Stearoyl-CoA (n-C18:0CoA) => proton + Hydrogen peroxide + NADH(2-) + Acetyl-CoA + Palmitoyl-CoA (n-C16:0CoA) in the peroxisome. Beta oxidation of long chain fatty acid, encoded by (100689199) and (103161104 or 100754698) and (100757558 or 100753943 or 100754813).
- NAD(1-) + H2O + Pristanal c => 2 proton + NADH(2-) + pristanate in the cytosol. aldehyde dehydrogenase (pristanal, NAD), encoded by 100757658.
- NAD(1-) + (3S)-3-hydroxylinoleoyl-CoA <=> proton + NADH(2-) + 3-oxolinoleoyl-CoA; 3-oxo-(9Z,12Z)-9,12-Octadecadienoyl CoA in the cytosol. RE0512, no gene assigned.
- NAD(1-) + (3S)-3-hydroxy-cis,cis-palmito-7,10-dienoyl-CoA <=> proton + NADH(2-) + 3-oxo-cis,cis-7,10-hexadecadienoyl-CoA in the cytosol. RE1525, no gene assigned.
- NAD(1-) + 3(S)-hydroxy-5Z,8Z-tetradecadienoyl-CoA <=> proton + NADH(2-) + 3-oxo-cis,cis-5,8-tetradecadienoyl-CoA in the cytosol. RE1526, no gene assigned.
- NAD(1-) + (3S)-3-hydroxydodec-cis-6-enoyl-CoA <=> proton + NADH(2-) + 3-oxolaur-6-cis-enoyl-CoA in the cytosol. RE1527, no gene assigned.
- NAD(1-) + (S)-3-hydroxypalmitoleoyl-CoA <=> proton + NADH(2-) + 3-oxopalmitoleoyl-CoA in the cytosol. RE2908, no gene assigned.
- NAD(1-) + cis-(3S)-hydroxytetradec-7-enoyl-CoA <=> proton + NADH(2-) + 3-oxomyrist-7-enoyl-CoA in the cytosol. RE2909, no gene assigned.
- NAD(1-) + 3(S)-3-hydroxydodecen-(5Z)-oyl-CoA <=> proton + NADH(2-) + 3-oxolaur-cis-5-enoyl-CoA in the cytosol. RE2910, no gene assigned.
- NAD(1-) + 24(R),25(R)-varanoyl-CoA; (24R,25R)-3alpha,7alpha,12alpha,24-tetrahydroxy-5beta-cholestan-26-oyl-CoA <=> proton + NADH(2-) + 3alpha,7alpha,12alpha-trihydroxy-24-oxo-5beta-cholestan-26-oyl-CoA(4-) in the cytosol. RE3250, no gene assigned.
- Coenzyme A + ATP(4-) + pristanate => AMP(2-) + Diphosphate(3-) + Pristanoyl-CoA; 2,6,10,14-tetramethylpentadecanoyl-CoA in the cytosol. fatty-acid--CoA ligase, encoded by 100754190.
- Coenzyme A + ATP(4-) + Hexadecenoate (n-C16:1) <=> AMP(2-) + Diphosphate(3-) + Hexadecenoyl-CoA (n-C16:1CoA) in the cytosol. fatty-acid--CoA ligase (hexadecenoate), encoded by (100751492) or (100752583) or (100760496) or (100773264) or (100762894).
- Coenzyme A + ATP(4-) + stearidonic acid C18:4, n-3 <=> AMP(2-) + Diphosphate(3-) + stearidonoyl-CoA in the cytosol. fatty-acid--CoA ligase, encoded by (100751492) or (100752583) or (100760496) or (100773264) or (100762894).
- Coenzyme A + ATP(4-) + Cerotate;hexacosanoate (n-C26:0) <=> AMP(2-) + Diphosphate(3-) + Hexacosanoyl-CoA (n-C26:0CoA) in the cytosol. fatty-acid--CoA ligase (n-C26:0), encoded by (100774950) or (100754190) or (100752129) or (100765865) or (100765567) or (100774029).
- Coenzyme A + ATP(4-) + (3S,7R,11R)-phytanate <=> AMP(2-) + Diphosphate(3-) + 3(S)-phytanoyl-CoA in the cytosol. RE3075, no gene assigned.
- Coenzyme A + ATP(4-) + (2R,6S,10S)-pristanate <=> AMP(2-) + Diphosphate(3-) + (2R)-pristanoyl-CoA in the cytosol. RE3079, no gene assigned.
- L-Carnitine + Hexacosanoyl-CoA (n-C26:0CoA) <=> Coenzyme A + hexacosanoyl carnitine in the cytosol. carnitine O-palmitoyltransferase, encoded by (100767138) or (100770034) or (100762166).
- hexacosanoyl carnitine [cytosol] => hexacosanoyl carnitine [mitochondrion]. transport into the mitochondria (carnitine), encoded by 100765000.
- Coenzyme A + hexacosanoyl carnitine => L-Carnitine + Hexacosanoyl-CoA (n-C26:0CoA) in the mitochondrion. carnitine transferase, encoded by 100766757.
- Propanoyl-CoA [cytosol] + L-Carnitine [mitochondrion] => Propanoyl-CoA [mitochondrion] + L-Carnitine [cytosol]. Active transport, no gene assigned.
- L-Carnitine + adrenyl CoA; 7Z,10Z,13Z,16Z-docosatetraenoyl CoA <=> Coenzyme A + Adrenyl carnitine; 7Z,10Z,13Z,16Z-docosatetraenoyl carnitin in the cytosol. carnitine O-palmitoyltransferase, encoded by (100767138) or (100770034) or (100762166).
- Adrenyl carnitine; 7Z,10Z,13Z,16Z-docosatetraenoyl carnitin [cytosol] => Adrenyl carnitine; 7Z,10Z,13Z,16Z-docosatetraenoyl carnitin [mitochondrion]. transport into the mitochondria (carnitine), encoded by 100765000.
- Coenzyme A + Adrenyl carnitine; 7Z,10Z,13Z,16Z-docosatetraenoyl carnitin => L-Carnitine + adrenyl CoA; 7Z,10Z,13Z,16Z-docosatetraenoyl CoA in the mitochondrion. carnitine transferase, encoded by 100766757.
- H2O + NAD(1-) + Coenzyme A + Flavin adenine dinucleotide oxidized + adrenyl CoA; 7Z,10Z,13Z,16Z-docosatetraenoyl CoA => proton + NADH(2-) + Flavin adenine dinucleotide reduced + Acetyl-CoA + Arachidonoyl-CoA(4-); all-cis-5,8,11,14-eicosatetraenoyl-CoA in the mitochondrion. Beta oxidation of long chain fatty acid, encoded by (100759026 or 103158536 or 100770943 or 100763073) and (100757947) and (100758239).
- ATP(4-) + Bicarbonate + Acetyl-CoA => proton + ADP(3-) + hydrogenphosphate + Malonyl-CoA in the mitochondrion. Acetyl-Coa carboxylase, beta isoform, encoded by 100753124.
- proton + Malonyl-CoA => CO2 + Acetyl-CoA in the mitochondrion. Malonyl-CoA Decarboxylase, mitochondrial (EC 4.1.1.9), encoded by 100759191.
- acyl carrier protein + Malonyl-CoA <=> Malonyl-[acyl-carrier protein] + Coenzyme A in the mitochondrion. Malonyl-CoA-ACP transacylase, mitochondrial (EC 2.3.1.-, 2.3.1.0, 2.3.1.39), encoded by 100770744.
- H2O + NAD(1-) + Coenzyme A + Flavin adenine dinucleotide oxidized + Arachidonoyl-CoA(4-); all-cis-5,8,11,14-eicosatetraenoyl-CoA => proton + NADH(2-) + Flavin adenine dinucleotide reduced + Acetyl-CoA + C18:4 fatty acyl-coa in the mitochondrion. Beta oxidation of long chain fatty acid, encoded by (100759026 or 103158536 or 100770943 or 100763073) and (100757947) and (100758239).
- H2O + NAD(1-) + Coenzyme A + C18:4 fatty acyl-coa => proton + NADH(2-) + Acetyl-CoA + C16:3 fatty acyl-coa, derived from C18:3 in the mitochondrion. Beta oxidation of long chain fatty acid, encoded by (100774222 or 100773350 or 100763456) and (100757947) and (100758239).
- NADPH(-4) + H2O + NAD(1-) + Coenzyme A + Flavin adenine dinucleotide oxidized + C16:3 fatty acyl-coa, derived from C18:3 => NADH(2-) + NADP(-3) + Flavin adenine dinucleotide reduced + Acetyl-CoA + C14:2 fatty acyl-coa, derived from C18:3 in the mitochondrion. Beta oxidation of long chain fatty acid, encoded by (100763159 or 100759026 or 103158536 or 100770943) and (100757947) and (100758239) and (100753128) and (100774222 or 100773350 or 100763456).
- H2O + NAD(1-) + Coenzyme A + Flavin adenine dinucleotide oxidized + C14:2 fatty acyl-coa, derived from C18:3 => proton + NADH(2-) + Flavin adenine dinucleotide reduced + Acetyl-CoA + C12:2 fatty acyl-coa, derived from C18:3 in the mitochondrion. Beta oxidation of long chain fatty acid, encoded by (100763159 or 100759026 or 103158536 or 100770943) and (100757947) and (100758239).
- H2O + NAD(1-) + Coenzyme A + C12:2 fatty acyl-coa, derived from C18:3 => proton + NADH(2-) + Acetyl-CoA + C10:1 fatty acyl-coa in the mitochondrion. Beta oxidation of long chain fatty acid, encoded by (100774222 or 100773350 or 100763456) and (100757947) and (100758239).
- NADPH(-4) + H2O + NAD(1-) + Coenzyme A + Flavin adenine dinucleotide oxidized + C10:1 fatty acyl-coa => NADH(2-) + NADP(-3) + Flavin adenine dinucleotide reduced + Acetyl-CoA + Octanoyl-CoA (n-C8:0CoA) in the mitochondrion. Beta oxidation of fatty acid, encoded by (100763159 or 100759026 or 103158536) and (100757947) and (100758239) and (100753128) and (100774222 or 100773350 or 100763456).
- NADP(-3) + Dodecanoyl-CoA (n-C12:0CoA) <=> proton + NADPH(-4) + trans-dodec-2-enoyl-CoA(4-) in the mitochondrion. trans-Dodec-2-enoyl-CoA reductase Fatty acid elongation in mitochondria EC:1.3.1.38, no gene assigned.
- trans-dodec-2-enoyl-CoA(4-) <=> cis-dodec-3-enoyl-CoA(4-) in the mitochondrion. dodecenoyl-Coenzyme A delta isomerase, encoded by (100774222) or (100773350) or (100763456).
- (S)-3-Hydroxydodecanoyl-CoA(4-) <=> H2O + trans-dodec-2-enoyl-CoA(4-) in the mitochondrion. (S)-3-Hydroxydodecanoyl-CoA hydro-lyase Fatty acid elongation in mitochondria / Fatty acid metabolism EC:4.2.1.17, no gene assigned.
- NADPH(-4) + H2O + NAD(1-) + Coenzyme A + Flavin adenine dinucleotide oxidized + C10:2 fatty acyl-coa, derived from C18:3 => NADH(2-) + NADP(-3) + Flavin adenine dinucleotide reduced + Acetyl-CoA + C8:1 fatty acyl-coa, derived from C18:3 in the mitochondrion. Beta oxidation of fatty acid, encoded by (100763159 or 100759026 or 103158536) and (100757947) and (100758239) and (100753128) and (100774222 or 100773350 or 100763456).
- H2O + NAD(1-) + Coenzyme A + Flavin adenine dinucleotide oxidized + C8:1 fatty acyl-coa, derived from C18:3 => proton + NADH(2-) + Flavin adenine dinucleotide reduced + Acetyl-CoA + C6:1 fatty acyl-coa, derived from C18:3 in the mitochondrion. Beta oxidation of fatty acid, encoded by (100763159 or 100759026) and (100757947) and (100758239).
- H2O + NAD(1-) + Coenzyme A + C6:1 fatty acyl-coa, derived from C18:3 => proton + NADH(2-) + Acetyl-CoA + Butanoyl-CoA in the mitochondrion. Beta oxidation of fatty acid, encoded by (100774222 or 100773350 or 100763456) and (100757947) and (100758239).
- H2O + NAD(1-) + Coenzyme A + Flavin adenine dinucleotide oxidized + Butanoyl-CoA => proton + NADH(2-) + Flavin adenine dinucleotide reduced + 2 Acetyl-CoA in the mitochondrion. Beta oxidation of med/long chain fatty acid, encoded by (100774097 or 100763159 or 100766828) and (100757947) and (100758239).
- L-Carnitine [cytosol] + Butanoyl-CoA [mitochondrion] => L-Carnitine [mitochondrion] + Butanoyl-CoA [cytosol]. Facilitated diffusion, no gene assigned.
- NADP(-3) + Tetradecanoyl-CoA (n-C14:0CoA) <=> proton + NADPH(-4) + Tetradecenoyl-CoA;(2E)-Tetradecenoyl-CoA in the mitochondrion. trans-Tetradec-2-enoyl-CoA reductase Fatty acid elongation in mitochondria EC:1.3.1.38, no gene assigned.
- NADPH(-4) + H2O + NAD(1-) + Coenzyme A + Flavin adenine dinucleotide oxidized + C16:4 fatty acyl-coa, derived from C18:4 => NADH(2-) + NADP(-3) + Flavin adenine dinucleotide reduced + Acetyl-CoA + C14:3 fatty acyl-coa, derived from C18:3 in the mitochondrion. Beta oxidation of fatty acid, encoded by (100763159 or 100759026 or 103158536 or 100770943) and (100757947) and (100758239) and (100753128) and (100774222 or 100773350 or 100763456).
- H2O + NAD(1-) + Coenzyme A + Flavin adenine dinucleotide oxidized + C14:3 fatty acyl-coa, derived from C18:3 => proton + NADH(2-) + Flavin adenine dinucleotide reduced + Acetyl-CoA + C12:3 fatty acyl-coa, derived from C18:3 in the mitochondrion. Beta oxidation of fatty acid, encoded by (100763159 or 100759026 or 103158536 or 100770943) and (100757947) and (100758239).
- H2O + NAD(1-) + Coenzyme A + C12:3 fatty acyl-coa, derived from C18:3 => proton + NADH(2-) + Acetyl-CoA + C10:2 fatty acyl-coa, derived from C18:3 in the mitochondrion. Beta oxidation of fatty acid, encoded by (100774222 or 100773350 or 100763456) and (100757947) and (100758239).
- NADPH(-4) [mitochondrion] + H2O [peroxisome] + Coenzyme A [peroxisome] + O2 [peroxisome] + NAD(1-) [peroxisome] + C16:4 fatty acyl-coa, derived from C18:4 [peroxisome] => Hydrogen peroxide [peroxisome] + NADP(-3) [peroxisome] + NADH(2-) [peroxisome] + Acetyl-CoA [peroxisome] + C14:3 fatty acyl-coa, derived from C18:3 [peroxisome]. Beta oxidation of fatty acid, encoded by (100689199) and (103161104 or 100754698) and (100757558 or 100753943 or 100754813) and (100759323).
- H2O + Coenzyme A + O2 + NAD(1-) + C14:3 fatty acyl-coa, derived from C18:3 => proton + Hydrogen peroxide + NADH(2-) + Acetyl-CoA + C12:3 fatty acyl-coa, derived from C18:3 in the peroxisome. Beta oxidation of fatty acid, encoded by (100689199) and (103161104 or 100754698) and (100757558 or 100753943 or 100754813).
- H2O + Coenzyme A + NAD(1-) + C12:3 fatty acyl-coa, derived from C18:3 => proton + NADH(2-) + Acetyl-CoA + C10:2 fatty acyl-coa, derived from C18:3 in the peroxisome. Beta oxidation of fatty acid, encoded by (103161104 or 100754698) and (100757558 or 100753943 or 100754813).
- H2O + Coenzyme A + O2 + NADPH(-4) + NAD(1-) + C10:2 fatty acyl-coa, derived from C18:3 => Hydrogen peroxide + NADP(-3) + NADH(2-) + Acetyl-CoA + C8:1 fatty acyl-coa, derived from C18:3 in the peroxisome. Beta oxidation of fatty acid, encoded by (100689199) and (103161104 or 100754698) and (100757558 or 100753943 or 100754813) and (100759323).
- L-Carnitine + C8:1 fatty acyl-coa, derived from C18:3 => Coenzyme A + C8:1fatty acyl-carnitine, derived from C18:3 in the peroxisome. Beta oxidation of fatty acid, encoded by (100762198) or (100750995).
- C8:1fatty acyl-carnitine, derived from C18:3 [peroxisome] => C8:1fatty acyl-carnitine, derived from C18:3 [cytosol]. Beta oxidation of fatty acid, no gene assigned.
- C8:1fatty acyl-carnitine, derived from C18:3 [cytosol] => C8:1fatty acyl-carnitine, derived from C18:3 [mitochondrion]. Beta oxidation of fatty acid, encoded by 100765000.
- Coenzyme A + C8:1fatty acyl-carnitine, derived from C18:3 => L-Carnitine + C8:1 fatty acyl-coa, derived from C18:3 in the mitochondrion. C8:1 (from C18:3) transport into the mitochondria, encoded by 100766757.
- NADPH(-4) + H2O + NAD(1-) + Coenzyme A + Flavin adenine dinucleotide oxidized + cervonyl CoA; (4Z,7Z,10Z,13Z,16Z,19Z)-docosa-4,7,10,13,16,19-hexaenoyl CoA => NADH(2-) + NADP(-3) + Flavin adenine dinucleotide reduced + Acetyl-CoA + Timnodonyl-CoA; cis-eicosa-5,8,11,14,17-pentaenoyl CoA in the mitochondrion. Beta oxidation of long chain fatty acid, encoded by (100759026 or 103158536 or 100770943 or 100763073) and (100757947) and (100758239) and (100753128) and (100774222 or 100773350 or 100763456).
- H2O + NAD(1-) + Coenzyme A + Flavin adenine dinucleotide oxidized + Timnodonyl-CoA; cis-eicosa-5,8,11,14,17-pentaenoyl CoA => proton + NADH(2-) + Flavin adenine dinucleotide reduced + Acetyl-CoA + C18:5 fatty acyl-coa, derived from C20:5 in the mitochondrion. Beta oxidation of fatty acid, encoded by (100759026 or 103158536 or 100770943 or 100763073) and (100757947) and (100758239).
- H2O + NAD(1-) + Coenzyme A + C18:5 fatty acyl-coa, derived from C20:5 => proton + NADH(2-) + Acetyl-CoA + C16:4 fatty acyl-coa, derived from C18:4 in the mitochondrion. Beta oxidation of fatty acid, encoded by (100774222 or 100773350 or 100763456) and (100757947) and (100758239).
- NADPH(-4) + H2O + NAD(1-) + Coenzyme A + Flavin adenine dinucleotide oxidized + C10:1 fatty acyl-coa, derived from C18:2 => NADH(2-) + NADP(-3) + Flavin adenine dinucleotide reduced + Acetyl-CoA + Octanoyl-CoA (n-C8:0CoA) in the mitochondrion. Beta oxidation of fatty acid, encoded by (100763159 or 100759026 or 103158536) and (100757947) and (100758239) and (100753128) and (100774222 or 100773350 or 100763456).
- H2O + NAD(1-) + Coenzyme A + Flavin adenine dinucleotide oxidized + Octanoyl-CoA (n-C8:0CoA) => proton + NADH(2-) + Flavin adenine dinucleotide reduced + Acetyl-CoA + C6:0 fatty acyl-coa in the mitochondrion. Beta oxidation of med/long chain fatty acid, encoded by (100763159 or 100759026) and (100757947) and (100758239).
- H2O + NAD(1-) + Coenzyme A + Flavin adenine dinucleotide oxidized + C6:0 fatty acyl-coa => proton + NADH(2-) + Flavin adenine dinucleotide reduced + Acetyl-CoA + Butanoyl-CoA in the mitochondrion. Beta oxidation of med/long chain fatty acid, encoded by (100774097 or 100763159 or 100766828 or 100759026) and (100757947) and (100758239).
- NADPH(-4) + H2O + NAD(1-) + Coenzyme A + Flavin adenine dinucleotide oxidized + docosa-4,7,10,13,16-pentaenoyl coenzyme A => NADH(2-) + NADP(-3) + Flavin adenine dinucleotide reduced + Acetyl-CoA + Arachidonoyl-CoA(4-); all-cis-5,8,11,14-eicosatetraenoyl-CoA in the mitochondrion. Beta oxidation of long chain fatty acid, encoded by (100759026 or 103158536 or 100770943 or 100763073) and (100757947) and (100758239) and (100753128) and (100774222 or 100773350 or 100763456).
- H2O + Tetradecenoyl-CoA;(2E)-Tetradecenoyl-CoA => (S)-3-Hydroxytetradecanoyl-CoA(4-) in the mitochondrion. (S)-3-Hydroxytetradecanoyl-CoA hydro-lyase Fatty acid elongation in mitochondria / Fatty acid metabolism EC:4.2.1.17, no gene assigned.
- L-Carnitine + arachidyl coenzyme A <=> Coenzyme A + arachidyl carnitine; (5Z,8Z,11Z,14Z)-5,8,11,14-Eicosatetraenoyl carnitine in the cytosol. carnitine transferase, encoded by (100767138) or (100770034) or (100762166).
- arachidyl carnitine; (5Z,8Z,11Z,14Z)-5,8,11,14-Eicosatetraenoyl carnitine [cytosol] => arachidyl carnitine; (5Z,8Z,11Z,14Z)-5,8,11,14-Eicosatetraenoyl carnitine [mitochondrion]. transport into the mitochondria (carnitine), encoded by 100765000.
- Coenzyme A + arachidyl carnitine; (5Z,8Z,11Z,14Z)-5,8,11,14-Eicosatetraenoyl carnitine => arachidyl coenzyme A + L-Carnitine in the mitochondrion. carnitine transferase, encoded by 100766757.
- H2O + NAD(1-) + Coenzyme A + Flavin adenine dinucleotide oxidized + arachidyl coenzyme A => proton + NADH(2-) + Flavin adenine dinucleotide reduced + Acetyl-CoA + Stearoyl-CoA (n-C18:0CoA) in the mitochondrion. Beta oxidation of long chain fatty acid, encoded by (100759026 or 103158536 or 100770943 or 100763073) and (100757947) and (100758239).
- H2O + NAD(1-) + Coenzyme A + Flavin adenine dinucleotide oxidized + Stearoyl-CoA (n-C18:0CoA) => proton + NADH(2-) + Flavin adenine dinucleotide reduced + Acetyl-CoA + Palmitoyl-CoA (n-C16:0CoA) in the mitochondrion. Beta oxidation of long chain fatty acid, encoded by (100763159 or 100759026 or 103158536 or 100770943) and (100757947) and (100758239).
- H2O + NAD(1-) + Coenzyme A + Flavin adenine dinucleotide oxidized + Palmitoyl-CoA (n-C16:0CoA) => proton + NADH(2-) + Flavin adenine dinucleotide reduced + Acetyl-CoA + Tetradecanoyl-CoA (n-C14:0CoA) in the mitochondrion. Beta oxidation of long chain fatty acid, encoded by (100763159 or 100759026 or 103158536 or 100770943) and (100757947) and (100758239).
- H2O + NAD(1-) + Coenzyme A + Flavin adenine dinucleotide oxidized + Tetradecanoyl-CoA (n-C14:0CoA) => proton + NADH(2-) + Flavin adenine dinucleotide reduced + Acetyl-CoA + Dodecanoyl-CoA (n-C12:0CoA) in the mitochondrion. Beta oxidation of long chain fatty acid, encoded by (100763159 or 100759026 or 103158536 or 100770943) and (100757947) and (100758239).
- H2O + NAD(1-) + Coenzyme A + Flavin adenine dinucleotide oxidized + Dodecanoyl-CoA (n-C12:0CoA) => proton + NADH(2-) + Flavin adenine dinucleotide reduced + Acetyl-CoA + Decanoyl-CoA (n-C10:0CoA) in the mitochondrion. Beta oxidation of long chain fatty acid, encoded by (100763159 or 100759026 or 103158536) and (100757947) and (100758239).
- H2O + NAD(1-) + Coenzyme A + Flavin adenine dinucleotide oxidized + Decanoyl-CoA (n-C10:0CoA) => proton + NADH(2-) + Flavin adenine dinucleotide reduced + Acetyl-CoA + Octanoyl-CoA (n-C8:0CoA) in the mitochondrion. Beta oxidation of long chain fatty acid, encoded by (100763159 or 100759026 or 103158536) and (100757947) and (100758239).
- L-Carnitine + Arachidonoyl-CoA(4-); all-cis-5,8,11,14-eicosatetraenoyl-CoA <=> Coenzyme A + C20:4 carnitine in the cytosol. carnitine C20:4 transferase, encoded by (100767138) or (100770034) or (100762166).
- C20:4 carnitine [cytosol] => C20:4 carnitine [mitochondrion]. arachidonic acid transport into the mitochondria, encoded by 100765000.
- Coenzyme A + C20:4 carnitine => L-Carnitine + Arachidonoyl-CoA(4-); all-cis-5,8,11,14-eicosatetraenoyl-CoA in the mitochondrion. arachidonic acid transport into the mitochondria, encoded by 100766757.
- L-Carnitine + clupanodonyl CoA; all-cis-7,10,13,16,19-docosapentaenoyl-CoA <=> Coenzyme A + clupanodonyl carnitine in the cytosol. carnitine O-palmitoyltransferase, encoded by (100767138) or (100770034) or (100762166).
- clupanodonyl carnitine [cytosol] => clupanodonyl carnitine [mitochondrion]. transport into the mitochondria (carnitine), encoded by 100765000.
- Coenzyme A + clupanodonyl carnitine => L-Carnitine + clupanodonyl CoA; all-cis-7,10,13,16,19-docosapentaenoyl-CoA in the mitochondrion. carnitine transferase, encoded by 100766757.
- L-Carnitine + docosa-4,7,10,13,16-pentaenoyl coenzyme A <=> Coenzyme A + docosa-4,7,10,13,16-pentaenoyl carnitine in the cytosol. carnitine O-palmitoyltransferase, encoded by (100767138) or (100770034) or (100762166).
- docosa-4,7,10,13,16-pentaenoyl carnitine [cytosol] => docosa-4,7,10,13,16-pentaenoyl carnitine [mitochondrion]. transport into the mitochondria (carnitine), encoded by 100765000.
- Coenzyme A + docosa-4,7,10,13,16-pentaenoyl carnitine => L-Carnitine + docosa-4,7,10,13,16-pentaenoyl coenzyme A in the mitochondrion. carnitine transferase, encoded by 100766757.
- L-Carnitine + dihomo-gamma-linolenyl coenzyme A <=> Coenzyme A + dihomo-gamma-linolenyl carnitine; cis,cis,cis-8,11,14-Eicosatrienoyl carnitine in the cytosol. carnitine O-palmitoyltransferase, encoded by (100767138) or (100770034) or (100762166).
- dihomo-gamma-linolenyl carnitine; cis,cis,cis-8,11,14-Eicosatrienoyl carnitine [cytosol] => dihomo-gamma-linolenyl carnitine; cis,cis,cis-8,11,14-Eicosatrienoyl carnitine [mitochondrion]. transport into the mitochondria (carnitine), encoded by 100765000.
- Coenzyme A + dihomo-gamma-linolenyl carnitine; cis,cis,cis-8,11,14-Eicosatrienoyl carnitine => L-Carnitine + dihomo-gamma-linolenyl coenzyme A in the mitochondrion. carnitine transferase, encoded by 100766757.
- H2O + NAD(1-) + Coenzyme A + Flavin adenine dinucleotide oxidized + dihomo-gamma-linolenyl coenzyme A => proton + NADH(2-) + Flavin adenine dinucleotide reduced + Acetyl-CoA + Gamma-linolenoyl-CoA(4-); (6Z,9Z,12Z)-Octadecatrienoyl CoA in the mitochondrion. Beta oxidation of fatty acid, encoded by (100759026 or 103158536 or 100770943 or 100763073) and (100757947) and (100758239).
- H2O + NAD(1-) + Coenzyme A + Flavin adenine dinucleotide oxidized + Gamma-linolenoyl-CoA(4-); (6Z,9Z,12Z)-Octadecatrienoyl CoA => proton + NADH(2-) + Flavin adenine dinucleotide reduced + Acetyl-CoA + C16:3 fatty acyl-coa, derived from C18:3 in the mitochondrion. Beta oxidation of long chain fatty acid, encoded by (100763159 or 100759026 or 103158536 or 100770943) and (100757947) and (100758239).
- L-Carnitine + Eicosatetranoyl-coA; (8Z,11Z,14Z,17Z)-eicosatetraenoyl-CoA <=> Coenzyme A + Eicosatetranoyl carnitine in the cytosol. carnitine O-palmitoyltransferase, encoded by (100767138) or (100770034) or (100762166).
- Eicosatetranoyl carnitine [cytosol] => Eicosatetranoyl carnitine [mitochondrion]. transport into the mitochondria (carnitine), encoded by 100765000.
- Coenzyme A + Eicosatetranoyl carnitine => L-Carnitine + Eicosatetranoyl-coA; (8Z,11Z,14Z,17Z)-eicosatetraenoyl-CoA in the mitochondrion. carnitine transferase, encoded by 100766757.
- H2O + NAD(1-) + Coenzyme A + Flavin adenine dinucleotide oxidized + Eicosatetranoyl-coA; (8Z,11Z,14Z,17Z)-eicosatetraenoyl-CoA => proton + NADH(2-) + Flavin adenine dinucleotide reduced + Acetyl-CoA + stearidonoyl-CoA in the mitochondrion. Beta oxidation fatty acid, encoded by (100759026 or 103158536 or 100770943 or 100763073) and (100757947) and (100758239).
- H2O + NAD(1-) + Coenzyme A + Flavin adenine dinucleotide oxidized + stearidonoyl-CoA => proton + NADH(2-) + Flavin adenine dinucleotide reduced + Acetyl-CoA + C16:4 fatty acyl-coa, derived from C18:4 in the mitochondrion. Beta oxidation of fatty acid, encoded by (100763159 or 100759026 or 103158536 or 100770943) and (100757947) and (100758239).
- L-Carnitine + heptadecanoyl coa <=> Coenzyme A + heptadecanoyl carnitine in the cytosol. carnitine fatty-acyl transferase, encoded by (100767138) or (100770034) or (100762166).
- heptadecanoyl carnitine [cytosol] => heptadecanoyl carnitine [mitochondrion]. heptadecanoate transport into the mitochondria, encoded by 100765000.
- Coenzyme A + heptadecanoyl carnitine => L-Carnitine + heptadecanoyl coa in the mitochondrion. heptadecanoate transport into the mitochondria, encoded by 100766757.
- H2O + NAD(1-) + Coenzyme A + Flavin adenine dinucleotide oxidized + heptadecanoyl coa => proton + NADH(2-) + Flavin adenine dinucleotide reduced + Acetyl-CoA + pentadecanoyl Coenzyme A in the mitochondrion. Beta oxidation of long chain fatty acid (odd chain), encoded by (100763159 or 100759026 or 103158536 or 100770943) and (100757947) and (100758239).
- H2O + NAD(1-) + Coenzyme A + Flavin adenine dinucleotide oxidized + pentadecanoyl Coenzyme A => proton + NADH(2-) + Flavin adenine dinucleotide reduced + Acetyl-CoA + C13:0 fatty acyl-coa in the mitochondrion. Beta oxidation of long chain fatty acid (odd chain), encoded by (100763159 or 100759026 or 103158536 or 100770943) and (100757947) and (100758239).
- H2O + NAD(1-) + Coenzyme A + Flavin adenine dinucleotide oxidized + C13:0 fatty acyl-coa => proton + NADH(2-) + Flavin adenine dinucleotide reduced + Acetyl-CoA + C11:0 fatty acyl-coa in the mitochondrion. Beta oxidation of long chain fatty acid (odd chain), encoded by (100763159 or 100759026 or 103158536 or 100770943) and (100757947) and (100758239).

Subsystem: FATTY ACID OXIDATION